One subsystem of Generated by homology with MetaCyc database (JunGeng/Microbiota-D3), a genome-scale metabolic model of Acidaminococcus intestini: 3 reactions and 2 genes.

1. UDP-N-acetylmuramoyl-L-alanyl-D-glutamyl-meso-2,6-diaminopimelyl-D-alanyl-D-alanine:di-trans,poly-cis-undecaprenyl phosphate phospho-N-acetylmuramoyl-pentapeptide-transferase, EC 2.7.8.13
   UDP-N-acetyl-alpha-D-muramoyl-L-alanyl-gamma-D-glutamyl-L-lysyl-D-alanyl-D-alanine + di-trans,octa-cis-undecaprenyl phosphate <-> undecaprenyl-diphospho-N-acetylmuramoyl-L-alanyl-gamma-D-glutamyl-L-lysyl- D-alanyl-D-alanine + UMP  (system)
   Genes: mraY

2. peptidoglycan glycosyltransferase, EC 2.4.1.129
   2 ditrans,octacis-undecaprenyldiphospho-N-acetyl-(N-acetylglucosaminyl)muramoyl-L-alanyl-gamma-D-isoglutaminyl-L-lysyl-(glycyl)5-D-alanyl-D-alanine -> a peptidoglycan dimer (S. aureus) + H+ + di-trans,octa-cis-undecaprenyl diphosphate  (system)
   Genes: NQ562_RS06880

3. peptidoglycan DD transpeptidase, EC 3.4.16.4
   2 a peptidoglycan dimer (S. aureus) -> a peptidoglycan with D,D cross-link (S. aureus) + D-alanine  (system)
   Genes: NQ562_RS06880

Genes: mraY, NQ562_RS06880

Subsystem: peptidoglycan biosynthesis II (staphylococci)